Pathway: Carbon metabolism - Streptomyces camelliae
KEGG pathway scaj01200
Organism: Streptomyces camelliae (Prokaryotes > Bacteria > Actinomycetota > Streptomyces)
Projected from a reference pathway through KEGG orthologs, so not all of it need apply to this organism.
Class: Pathway map

Pentose phosphate pathway (Pentose phosphate cycle) (module M00004, complete in this genome):
1. beta-D-Glucose 6-phosphate => D-Glucono-1,5-lactone 6-phosphate. beta-D-Glucose 6-phosphate + NADP+ <=> D-Glucono-1,5-lactone 6-phosphate + NADPH + H+ (R02736, EC 1.1.1.363, 1.1.1.49). Catalysed by glucose-6-phosphate 1-dehydrogenase: zwf (O1G22_07400), zwf (O1G22_31805). Alternatively: beta-D-Glucose 6-phosphate + NAD+ <=> D-Glucono-1,5-lactone 6-phosphate + NADH + H+ (R10907, EC 1.1.1.363). Catalysed by glucose-6-phosphate 1-dehydrogenase: zwf.
2. D-Glucono-1,5-lactone 6-phosphate => 6-Phospho-D-gluconate. D-Glucono-1,5-lactone 6-phosphate + H2O <=> 6-Phospho-D-gluconate (R02035, EC 3.1.1.31). Catalysed by 6-phosphogluconolactonase: pgl (O1G22_31795); 6-phosphogluconolactonase: O1G22_05645.
3. 6-Phospho-D-gluconate => D-Ribulose 5-phosphate. 6-Phospho-D-gluconate + NADP+ <=> D-Ribulose 5-phosphate + CO2 + NADPH + H+ (R01528, EC 1.1.1.44). Catalysed by 6-phosphogluconate dehydrogenase: gndA (O1G22_06215), gnd (O1G22_07415), gnd (O1G22_21095). Alternatively: 6-Phospho-D-gluconate + NAD+ <=> D-Ribulose 5-phosphate + CO2 + NADH + H+ (R10221, EC 1.1.1.343). Catalysed by 6-phosphogluconate dehydrogenase: gndA, gnd.
4. D-Ribulose 5-phosphate <=> D-Xylulose 5-phosphate (R01529, EC 5.1.3.1). Catalysed by ribulose-phosphate 3-epimerase: rpe (O1G22_34445).
5. From the product of step 3: D-Ribulose 5-phosphate <=> D-Ribose 5-phosphate. D-Ribose 5-phosphate <=> D-Ribulose 5-phosphate (R01056, EC 5.3.1.6). Catalysed by ribose 5-phosphate isomerase B: O1G22_27875, O1G22_37480.
6. D-Ribose 5-phosphate + D-Xylulose 5-phosphate <=> Sedoheptulose 7-phosphate + D-Glyceraldehyde 3-phosphate. Sedoheptulose 7-phosphate + D-Glyceraldehyde 3-phosphate <=> D-Ribose 5-phosphate + D-Xylulose 5-phosphate (R01641, EC 2.2.1.1). Catalysed by transketolase: O1G22_06790, tkt (O1G22_07390), O1G22_08050, tkt (O1G22_31815), O1G22_44235, O1G22_44240.
7. Sedoheptulose 7-phosphate + D-Glyceraldehyde 3-phosphate <=> D-Erythrose 4-phosphate + D-Fructose 6-phosphate (R08575, EC 2.2.1.2). Catalysed by transaldolase: tal (O1G22_07395), tal (O1G22_31810).
8. D-Erythrose 4-phosphate + D-Xylulose 5-phosphate <=> D-Fructose 6-phosphate + D-Glyceraldehyde 3-phosphate. D-Fructose 6-phosphate + D-Glyceraldehyde 3-phosphate <=> D-Erythrose 4-phosphate + D-Xylulose 5-phosphate (R01067, EC 2.2.1.1). Catalysed by transketolase: O1G22_06790, tkt, O1G22_08050, O1G22_44235, O1G22_44240.
9. D-Fructose 6-phosphate <=> alpha-D-Glucose 6-phosphate. alpha-D-Glucose 6-phosphate <=> D-Fructose 6-phosphate (R13199, EC 5.3.1.9). Catalysed by glucose-6-phosphate isomerase: pgi (O1G22_07410), pgi (O1G22_31745).
10. alpha-D-Glucose 6-phosphate <=> beta-D-Glucose 6-phosphate (R02739, EC 5.3.1.9). Catalysed by glucose-6-phosphate isomerase: pgi.

Glycolysis (Embden-Meyerhof pathway), glucose => pyruvate (module M00001, complete in this genome):
1. alpha-D-Glucose => alpha-D-Glucose 6-phosphate. ATP + alpha-D-Glucose <=> ADP + alpha-D-Glucose 6-phosphate (R01786, EC 2.7.1.2). Catalysed by glucokinase: O1G22_08790, O1G22_23115, O1G22_30580, O1G22_36800. Alternatively: Polyphosphate + alpha-D-Glucose <=> Polyphosphate + alpha-D-Glucose 6-phosphate (R02189, EC 2.7.1.63). Catalysed by polyphosphate glucokinase: O1G22_15320.
2. alpha-D-Glucose 6-phosphate <=> D-Fructose 6-phosphate. Reaction R13199 (pgi), as in step 9 of module M00004.
3. D-Fructose 6-phosphate => D-Fructose 1,6-bisphosphate. ATP + D-Fructose 6-phosphate <=> ADP + D-Fructose 1,6-bisphosphate (R00756, EC 2.7.1.11). Catalysed by ATP-dependent phosphofructokinase / diphosphate-dependent phosphofructokinase: O1G22_13590, O1G22_30615, O1G22_35730.
4. D-Fructose 1,6-bisphosphate <=> Glycerone phosphate + D-Glyceraldehyde 3-phosphate (R01068, EC 4.1.2.13). Catalysed by fructose-bisphosphate aldolase, class II: fbaA (O1G22_19490), O1G22_36905, O1G22_41110.
5. Glycerone phosphate <=> D-Glyceraldehyde 3-phosphate. D-Glyceraldehyde 3-phosphate <=> Glycerone phosphate (R01015, EC 5.3.1.1). Catalysed by triosephosphate isomerase (TIM): tpiA (O1G22_31730).
6. D-Glyceraldehyde 3-phosphate <=> 3-Phospho-D-glyceroyl phosphate. D-Glyceraldehyde 3-phosphate + Orthophosphate + NAD+ <=> 3-Phospho-D-glyceroyl phosphate + NADH + H+ (R01061, EC 1.2.1.12). Catalysed by glyceraldehyde 3-phosphate dehydrogenase (phosphorylating): gap (O1G22_03730), gap (O1G22_31720), O1G22_38540.
7. 3-Phospho-D-glyceroyl phosphate <=> 3-Phospho-D-glycerate. ATP + 3-Phospho-D-glycerate <=> ADP + 3-Phospho-D-glyceroyl phosphate (R01512, EC 2.7.2.3). Catalysed by phosphoglycerate kinase: O1G22_31725.
8. 3-Phospho-D-glycerate <=> 2-Phospho-D-glycerate. 2-Phospho-D-glycerate <=> 3-Phospho-D-glycerate (R01518, EC 5.4.2.11). Catalysed by 2,3-bisphosphoglycerate-dependent phosphoglycerate mutase: O1G22_22870, rosC (O1G22_43685); 2,3-bisphosphoglycerate-dependent phosphoglycerate mutase: O1G22_02275.
9. 2-Phospho-D-glycerate <=> Phosphoenolpyruvate. 2-Phospho-D-glycerate <=> Phosphoenolpyruvate + H2O (R00658, EC 4.2.1.11). Catalysed by enolase 1/2/3: eno (O1G22_24980).
10. Phosphoenolpyruvate => Pyruvate. ATP + Pyruvate <=> ADP + Phosphoenolpyruvate (R00200, EC 2.7.1.40). Catalysed by pyruvate kinase: pyk (O1G22_13605), pyk (O1G22_31225).

Citrate cycle (TCA cycle, Krebs cycle) (module M00009, complete in this genome):
1. Acetyl-CoA + Oxaloacetate <=> Citrate. Citrate + CoA <=> Acetyl-CoA + H2O + Oxaloacetate (R00351, EC 2.3.3.1). Catalysed by citrate synthase: O1G22_11150, O1G22_11155, O1G22_23520, O1G22_27145.
2. Citrate => Isocitrate. Citrate <=> cis-Aconitate + H2O (R01325, EC 4.2.1.3). Catalysed by aconitate hydratase A / 2-methylisocitrate dehydratase: acnA (O1G22_10290). Then: Isocitrate <=> cis-Aconitate + H2O (R01900, EC 4.2.1.3). Catalysed by aconitate hydratase A / 2-methylisocitrate dehydratase: acnA. Alternatively: Citrate <=> Isocitrate (R01324, EC 4.2.1.3). Catalysed by aconitate hydratase A / 2-methylisocitrate dehydratase: acnA.
3. Isocitrate => 2-Oxoglutarate. Isocitrate + NADP+ <=> Oxalosuccinate + NADPH + H+ (R01899, EC 1.1.1.42). Catalysed by isocitrate dehydrogenase: O1G22_06370. Then: Oxalosuccinate <=> 2-Oxoglutarate + CO2 (R00268, EC 1.1.1.42). Catalysed by isocitrate dehydrogenase: O1G22_06370. Alternatively: Isocitrate + NADP+ <=> 2-Oxoglutarate + CO2 + NADPH + H+ (R00267, EC 1.1.1.42). Catalysed by isocitrate dehydrogenase: O1G22_06370.
4. 2-Oxoglutarate + Enzyme N6-(lipoyl)lysine => [Dihydrolipoyllysine-residue succinyltransferase] S-succinyldihydrolipoyllysine. 2-Oxoglutarate + Thiamin diphosphate <=> 3-Carboxy-1-hydroxypropyl-ThPP + CO2 (R00621, EC 1.2.4.2). Catalysed by multifunctional 2-oxoglutarate metabolism enzyme: O1G22_08830, O1G22_14200. Then: 3-Carboxy-1-hydroxypropyl-ThPP + Enzyme N6-(lipoyl)lysine <=> [Dihydrolipoyllysine-residue succinyltransferase] S-succinyldihydrolipoyllysine + Thiamin diphosphate (R03316, EC 1.2.4.2). Catalysed by multifunctional 2-oxoglutarate metabolism enzyme: O1G22_08830, O1G22_14200. Alternatively: 2-Oxoglutarate + Enzyme N6-(lipoyl)lysine <=> [Dihydrolipoyllysine-residue succinyltransferase] S-succinyldihydrolipoyllysine + CO2 (R01700, EC 1.2.4.2). Catalysed by multifunctional 2-oxoglutarate metabolism enzyme: O1G22_08830, O1G22_14200.
5. [Dihydrolipoyllysine-residue succinyltransferase] S-succinyldihydrolipoyllysine => Succinyl-CoA + Enzyme N6-(dihydrolipoyl)lysine. Succinyl-CoA + Enzyme N6-(dihydrolipoyl)lysine <=> CoA + [Dihydrolipoyllysine-residue succinyltransferase] S-succinyldihydrolipoyllysine (R02570, EC 2.3.1.61). Catalysed by multifunctional 2-oxoglutarate metabolism enzyme: O1G22_08830, O1G22_14200.
6. Enzyme N6-(dihydrolipoyl)lysine => Enzyme N6-(lipoyl)lysine. Enzyme N6-(dihydrolipoyl)lysine + NAD+ <=> Enzyme N6-(lipoyl)lysine + NADH + H+ (R07618, EC 1.8.1.4). Catalysed by dihydrolipoyl dehydrogenase: lpdA (O1G22_11435), lpdA (O1G22_30290).
* Alternative to steps 4-5: 2-Oxoglutarate <=> Succinyl-CoA. 2 Reduced ferredoxin + Succinyl-CoA + CO2 + 2 H+ <=> 2 Oxidized ferredoxin + 2-Oxoglutarate + CoA (R01197, EC 1.2.7.11, 1.2.7.3). Catalysed by 2-oxoglutarate/2-oxoacid ferredoxin oxidoreductase subunit alpha: O1G22_17495; 2-oxoglutarate/2-oxoacid ferredoxin oxidoreductase subunit beta: O1G22_17500.
7. Succinyl-CoA <=> Succinate. ATP + Succinate + CoA <=> ADP + Orthophosphate + Succinyl-CoA (R00405, EC 6.2.1.5). Catalysed by succinyl-CoA synthetase alpha subunit: sucD (O1G22_16485); succinyl-CoA synthetase beta subunit: sucC (O1G22_16490).
8. Succinate <=> Fumarate. Quinone + Succinate <=> Hydroquinone + Fumarate (R02164, EC 1.3.5.1). Catalysed by succinate dehydrogenase flavoprotein subunit: O1G22_05985, O1G22_15205, sdhA (O1G22_16210); succinate dehydrogenase iron-sulfur subunit: O1G22_05980, O1G22_15210, O1G22_16215; succinate dehydrogenase cytochrome b subunit: O1G22_05990, sdhC (O1G22_16200); succinate dehydrogenase membrane anchor subunit: O1G22_16205.
9. Fumarate <=> (S)-Malate. (S)-Malate <=> Fumarate + H2O (R01082, EC 4.2.1.2). Catalysed by fumarate hydratase, class I: O1G22_15370; fumarate hydratase, class II: O1G22_15385.
10. (S)-Malate <=> Oxaloacetate. (S)-Malate + NAD+ <=> Oxaloacetate + NADH + H+ (R00342, EC 1.1.1.37). Catalysed by malate dehydrogenase: O1G22_16380.

Glycine cleavage system (module M00621, complete in this genome):
1. Glycine + Lipoylprotein <=> [Protein]-S8-aminomethyldihydrolipoyllysine + CO2 (R03425, EC 1.4.4.2). Catalysed by glycine cleavage system P protein (glycine dehydrogenase): gcvP (O1G22_34910).
2. [Protein]-S8-aminomethyldihydrolipoyllysine + Tetrahydrofolate <=> Dihydrolipoylprotein + 5,10-Methylenetetrahydrofolate + Ammonia (R04125, EC 2.1.2.10). Catalysed by glycine cleavage system T protein (aminomethyltransferase): gcvT (O1G22_13295), O1G22_42290.
3. Dihydrolipoylprotein => Lipoylprotein. Dihydrolipoylprotein + NAD+ <=> Lipoylprotein + NADH + H+ (R03815, EC 1.8.1.4). Catalysed by dihydrolipoyl dehydrogenase: lpdA.
4. From the substrate of step 2: Glycine + Tetrahydrofolate => Ammonia + 5,10-Methylenetetrahydrofolate. Glycine + Tetrahydrofolate + NAD+ <=> 5,10-Methylenetetrahydrofolate + Ammonia + CO2 + NADH + H+ (R01221, EC 1.4.1.27). Catalysed by glycine cleavage system P protein (glycine dehydrogenase): gcvP; dihydrolipoyl dehydrogenase: lpdA; glycine cleavage system T protein (aminomethyltransferase): gcvT, O1G22_42290; glycine cleavage system H protein: gcvH (O1G22_13300), gcvH (O1G22_39895).

Serine biosynthesis, glycerate-3P => serine (module M00020, complete in this genome):
1. 3-Phospho-D-glycerate => 3-Phosphonooxypyruvate. 3-Phospho-D-glycerate + NAD+ <=> 3-Phosphonooxypyruvate + NADH + H+ (R01513, EC 1.1.1.95). Catalysed by D-3-phosphoglycerate dehydrogenase / 2-oxoglutarate reductase: serA (O1G22_13040).
2. 3-Phosphonooxypyruvate => O-Phospho-L-serine. O-Phospho-L-serine + 2-Oxoglutarate <=> 3-Phosphonooxypyruvate + L-Glutamate (R04173, EC 2.6.1.52). Catalysed by phosphoserine aminotransferase: serC (O1G22_23440).
3. O-Phospho-L-serine => L-Serine. O-Phospho-L-serine + H2O <=> L-Serine + Orthophosphate (R00582, EC 3.1.3.3). Catalysed by phosphoserine phosphatase: O1G22_21300, serB (O1G22_32565).

Propanoyl-CoA metabolism, propanoyl-CoA => succinyl-CoA (module M00741, complete in this genome):
1. Propanoyl-CoA => (S)-Methylmalonyl-CoA. ATP + Propanoyl-CoA + HCO3- <=> ADP + Orthophosphate + (S)-Methylmalonyl-CoA (R01859, EC 6.4.1.3). Catalysed by acetyl-CoA/propionyl-CoA/long-chain acyl-CoA carboxylase, biotin carboxylase, biotin carboxyl carrier protein: O1G22_15885, O1G22_27460; propionyl-CoA/long-chain acyl-CoA carboxylase carboxyl transferase subunit: O1G22_15860; acyl-CoA carboxylase epsilon subunit: O1G22_15865.
2. (S)-Methylmalonyl-CoA => (R)-Methylmalonyl-CoA. (R)-Methylmalonyl-CoA <=> (S)-Methylmalonyl-CoA (R02765, EC 5.1.99.1). Catalysed by methylmalonyl-CoA/ethylmalonyl-CoA epimerase: mce (O1G22_13715).
3. (R)-Methylmalonyl-CoA <=> Succinyl-CoA (R00833, EC 5.4.99.2). Catalysed by methylmalonyl-CoA mutase: O1G22_10575, scpA (O1G22_10580); methylmalonyl-CoA mutase, N-terminal domain: O1G22_16150.

Phosphate acetyltransferase-acetate kinase pathway, acetyl-CoA => acetate (module M00579, complete in this genome):
1. Acetyl-CoA <=> Acetyl phosphate. Acetyl-CoA + Orthophosphate <=> CoA + Acetyl phosphate (R00230, EC 2.3.1.8). Catalysed by phosphate acetyltransferase: pta (O1G22_13595).
2. Acetyl phosphate <=> Acetate. ATP + Acetate <=> ADP + Acetyl phosphate (R00315, EC 2.7.2.1). Catalysed by acetate kinase: O1G22_13600.

Reductive pentose phosphate cycle (Calvin cycle) (module M00165, partly present):
1. CO2 + D-Ribulose 1,5-bisphosphate => 3-Phospho-D-glycerate. Reaction R00024. No gene is listed for this step.
2. 3-Phospho-D-glycerate <=> 3-Phospho-D-glyceroyl phosphate. Reaction R01512 (O1G22_31725), as in step 7 of module M00001.
3. 3-Phospho-D-glyceroyl phosphate <=> D-Glyceraldehyde 3-phosphate. Reaction R01061 (gap, O1G22_38540), as in step 6 of module M00001.
4. D-Glyceraldehyde 3-phosphate <=> Glycerone phosphate. Reaction R01015 (tpiA), as in step 5 of module M00001.
5. D-Glyceraldehyde 3-phosphate + Glycerone phosphate <=> D-Fructose 1,6-bisphosphate. Reaction R01068 (fbaA, O1G22_36905, O1G22_41110), as in step 4 of module M00001.
6. D-Fructose 1,6-bisphosphate => D-Fructose 6-phosphate. D-Fructose 1,6-bisphosphate + H2O <=> D-Fructose 6-phosphate + Orthophosphate (R00762, EC 3.1.3.11). Catalysed by fructose-1,6-bisphosphatase II: glpX (O1G22_15355).
7. D-Fructose 6-phosphate + D-Glyceraldehyde 3-phosphate <=> D-Erythrose 4-phosphate + D-Xylulose 5-phosphate. Reaction R01067 (O1G22_06790, tkt, O1G22_08050, O1G22_44235, O1G22_44240), as in step 8 of module M00004.
8. D-Erythrose 4-phosphate + Glycerone phosphate => Sedoheptulose 1,7-bisphosphate. Sedoheptulose 1,7-bisphosphate <=> Glycerone phosphate + D-Erythrose 4-phosphate (R01829, EC 4.1.2.13). Catalysed by fructose-bisphosphate aldolase, class II: fbaA, O1G22_36905, O1G22_41110.
9. From the product of step 7: D-Erythrose 4-phosphate + D-Fructose 6-phosphate <=> Sedoheptulose 7-phosphate + D-Glyceraldehyde 3-phosphate. Reaction R08575 (tal), as in step 7 of module M00004.
10. From the product of step 8: Sedoheptulose 1,7-bisphosphate => Sedoheptulose 7-phosphate. Reaction R01845. No gene is listed for this step.
11. Sedoheptulose 7-phosphate + D-Glyceraldehyde 3-phosphate <=> D-Ribose 5-phosphate + D-Xylulose 5-phosphate. Reaction R01641 (O1G22_06790, tkt, O1G22_08050, O1G22_44235, O1G22_44240), as in step 6 of module M00004.
12. D-Ribose 5-phosphate <=> D-Ribulose 5-phosphate. Reaction R01056 (O1G22_27875, O1G22_37480), as in step 5 of module M00004.
13. From the product of step 11: D-Xylulose 5-phosphate <=> D-Ribulose 5-phosphate. Reaction R01529 (rpe), as in step 4 of module M00004.
14. D-Ribulose 5-phosphate => D-Ribulose 1,5-bisphosphate. Reaction R01523. No gene is listed for this step.

Reductive citrate cycle (Arnon-Buchanan cycle) (module M00173, partly present):
1. Acetyl-CoA <=> Pyruvate. 2 Reduced ferredoxin + Acetyl-CoA + CO2 + 2 H+ <=> 2 Oxidized ferredoxin + Pyruvate + CoA (R01196, EC 1.2.7.11). Catalysed by 2-oxoglutarate/2-oxoacid ferredoxin oxidoreductase subunit alpha: O1G22_17495; 2-oxoglutarate/2-oxoacid ferredoxin oxidoreductase subunit beta: O1G22_17500.
2. Pyruvate => Phosphoenolpyruvate. ATP + Pyruvate + Orthophosphate <=> AMP + Phosphoenolpyruvate + Diphosphate (R00206, EC 2.7.9.1). Catalysed by pyruvate, orthophosphate dikinase: ppdK (O1G22_28580), ppdK (O1G22_40420).
3. Phosphoenolpyruvate => Oxaloacetate. Orthophosphate + Oxaloacetate <=> H2O + Phosphoenolpyruvate + CO2 (R00345, EC 4.1.1.31). Catalysed by phosphoenolpyruvate carboxylase: ppc (O1G22_24790).
* Alternative to steps 2-3: Pyruvate => Oxaloacetate. ATP + Pyruvate + HCO3- <=> ADP + Orthophosphate + Oxaloacetate (R00344, EC 6.4.1.1). Catalysed by pyruvate carboxylase: O1G22_04455.
4. Oxaloacetate <=> (S)-Malate. Reaction R00342 (O1G22_16380), as in step 10 of module M00009.
5. (S)-Malate <=> Fumarate. Reaction R01082 (O1G22_15370, O1G22_15385), as in step 9 of module M00009.
6. Fumarate <=> Succinate. Reaction R02164 (O1G22_05985, O1G22_15205, sdhA, O1G22_05980, O1G22_15210, O1G22_16215, O1G22_05990, sdhC, O1G22_16205), as in step 8 of module M00009.
7. Succinate <=> Succinyl-CoA. Reaction R00405 (sucD, sucC), as in step 7 of module M00009.
8. Succinyl-CoA <=> 2-Oxoglutarate. Reaction R01197 (O1G22_17495, O1G22_17500), as in the alternative to steps 4-5 of module M00009.
9. 2-Oxoglutarate <=> Isocitrate. Reaction R00267 (O1G22_06370), as in step 3 of module M00009.
10. Isocitrate => cis-Aconitate. Reaction R01900 (acnA), as in step 2 of module M00009.
11. cis-Aconitate => Citrate. Reaction R01325 (acnA), as in step 2 of module M00009.
12. Citrate => (3S)-Citryl-CoA. Reaction R01322. No gene is listed for this step.
13. (3S)-Citryl-CoA => Oxaloacetate + Acetyl-CoA. Reaction R00354. No gene is listed for this step.

Semi-phosphorylative Entner-Doudoroff pathway, gluconate => glycerate-3P (module M00308, partly present):
1. D-Gluconic acid => 2-Dehydro-3-deoxy-D-gluconate. Reaction R01538. No gene is listed for this step.
2. 2-Dehydro-3-deoxy-D-gluconate => 2-Dehydro-3-deoxy-6-phospho-D-gluconate. ATP + 2-Dehydro-3-deoxy-D-gluconate <=> ADP + 2-Dehydro-3-deoxy-6-phospho-D-gluconate (R01541, EC 2.7.1.45). Catalysed by 2-dehydro-3-deoxygluconokinase: O1G22_03510, O1G22_15595.
3. 2-Dehydro-3-deoxy-6-phospho-D-gluconate <=> D-Glyceraldehyde 3-phosphate + Pyruvate (R05605, EC 4.1.2.14). Catalysed by 2-dehydro-3-deoxyphosphogluconate aldolase / (4S)-4-hydroxy-2-oxoglutarate aldolase: eda (O1G22_03505), eda (O1G22_29565).
4. D-Glyceraldehyde 3-phosphate <=> 3-Phospho-D-glyceroyl phosphate. Reaction R01061 (gap, O1G22_38540), as in step 6 of module M00001.
5. 3-Phospho-D-glyceroyl phosphate <=> 3-Phospho-D-glycerate. Reaction R01512 (O1G22_31725), as in step 7 of module M00001.

Further reactions:
* Acetyl-CoA => Malonyl-CoA. ATP + Acetyl-CoA + HCO3- <=> ADP + Orthophosphate + Malonyl-CoA (R00742, EC 6.4.1.2). Catalysed by acetyl-CoA/propionyl-CoA/long-chain acyl-CoA carboxylase, biotin carboxylase, biotin carboxyl carrier protein: O1G22_15885, O1G22_27460.
* 3-Hydroxypropionyl-CoA => Propenoyl-CoA. 3-Hydroxypropionyl-CoA <=> Propenoyl-CoA + H2O (R03045, EC 4.2.1.17). Catalysed by 3-hydroxyacyl-CoA dehydrogenase / enoyl-CoA hydratase / 3-hydroxybutyryl-CoA epimerase: O1G22_07085.
* Crotonoyl-CoA <=> (S)-3-Hydroxybutanoyl-CoA. (S)-3-Hydroxybutanoyl-CoA <=> Crotonoyl-CoA + H2O (R03026, EC 4.2.1.17). Catalysed by 3-hydroxyacyl-CoA dehydrogenase / enoyl-CoA hydratase / 3-hydroxybutyryl-CoA epimerase: O1G22_07085.
* (S)-3-Hydroxybutanoyl-CoA <=> Acetoacetyl-CoA. (S)-3-Hydroxybutanoyl-CoA + NAD+ <=> Acetoacetyl-CoA + NADH + H+ (R01975, EC 1.1.1.35). Catalysed by 3-hydroxyacyl-CoA dehydrogenase / enoyl-CoA hydratase / 3-hydroxybutyryl-CoA epimerase: O1G22_07085.
* Acetoacetyl-CoA <=> Acetyl-CoA. 2 Acetyl-CoA <=> CoA + Acetoacetyl-CoA (R00238, EC 2.3.1.9). Catalysed by acetyl-CoA C-acetyltransferase: O1G22_07090, O1G22_13710, O1G22_25050, O1G22_37575.
* (2S)-Ethylmalonyl-CoA <=> (2R)-Ethylmalonyl-CoA (R09979, EC 5.1.99.1). Catalysed by methylmalonyl-CoA/ethylmalonyl-CoA epimerase: mce.
* (2R)-Ethylmalonyl-CoA <=> (2S)-Methylsuccinyl-CoA (R09292, EC 5.4.99.63). Catalysed by ethylmalonyl-CoA mutase: O1G22_08160.
* Hydrogen peroxide => Oxygen. 2 Hydrogen peroxide <=> Oxygen + 2 H2O (R00009, EC 1.11.1.6). Catalysed by catalase: O1G22_09240, O1G22_14575.
* Glycine => L-Serine. 5,10-Methylenetetrahydrofolate + Glycine + H2O <=> Tetrahydrofolate + L-Serine (R00945, EC 2.1.2.1). Catalysed by glycine hydroxymethyltransferase: O1G22_13305, O1G22_13935, O1G22_16280, O1G22_39825.
* (S)-Malate <=> Pyruvate. (S)-Malate + NAD+ <=> Pyruvate + CO2 + NADH + H+ (R00214, EC 1.1.1.38). Catalysed by malate dehydrogenase (oxaloacetate-decarboxylating): O1G22_14270, O1G22_25820.
* Acetate => Acetyl-CoA. ATP + Acetate + CoA <=> AMP + Diphosphate + Acetyl-CoA (R00235, EC 6.2.1.1). Catalysed by acetyl-CoA synthetase: acsA (O1G22_04770), O1G22_09265, acs (O1G22_19035), acsA (O1G22_40330), O1G22_42730.
* 10-Formyltetrahydrofolate => 5,10-Methenyltetrahydrofolate. 5,10-Methenyltetrahydrofolate + H2O <=> 10-Formyltetrahydrofolate + H+ (R01655, EC 3.5.4.9). Catalysed by methylenetetrahydrofolate dehydrogenase (NADP+) / methenyltetrahydrofolate cyclohydrolase: O1G22_05190, O1G22_16395, O1G22_39820, O1G22_42280.
* 5,10-Methenyltetrahydrofolate => 5,10-Methylenetetrahydrofolate. 5,10-Methylenetetrahydrofolate + NADP+ <=> 5,10-Methenyltetrahydrofolate + NADPH (R01220, EC 1.5.1.5). Catalysed by methylenetetrahydrofolate dehydrogenase (NADP+) / methenyltetrahydrofolate cyclohydrolase: O1G22_05190, O1G22_16395, O1G22_39820, O1G22_42280.
* 5,10-Methylenetetrahydrofolate => 5-Methyltetrahydrofolate. 5-Methyltetrahydrofolate + NAD+ <=> 5,10-Methylenetetrahydrofolate + NADH + H+ (R07168, EC 1.5.1.54). Catalysed by methylenetetrahydrofolate reductase (NADH): metF (O1G22_30685), O1G22_39790, metF (O1G22_43740).
* 3-Oxopropanoate => Acetyl-CoA. 3-Oxopropanoate + CoA + NAD+ <=> Acetyl-CoA + CO2 + NADH + H+ (R00705, EC 1.2.1.18, 1.2.1.27). Catalysed by malonate-semialdehyde dehydrogenase (acetylating) / methylmalonate-semialdehyde dehydrogenase: O1G22_04335, mmsA (O1G22_27200).
* 3-Oxopropanoate => Acetyl-CoA. 3-Oxopropanoate + CoA + NADP+ <=> Acetyl-CoA + CO2 + NADPH + H+ (R00706, EC 1.2.1.18). Catalysed by malonate-semialdehyde dehydrogenase (acetylating) / methylmalonate-semialdehyde dehydrogenase: O1G22_04335, mmsA.
* D-Ribose 5-phosphate <=> 5-Phospho-alpha-D-ribose 1-diphosphate. ATP + D-Ribose 5-phosphate <=> AMP + 5-Phospho-alpha-D-ribose 1-diphosphate (R01049, EC 2.7.6.1). Catalysed by ribose-phosphate pyrophosphokinase: O1G22_05570, O1G22_24810.
* 2-Oxoglutarate <=> L-Glutamate. L-Glutamate + NADP+ + H2O <=> 2-Oxoglutarate + Ammonia + NADPH + H+ (R00248, EC 1.4.1.3). Catalysed by glutamate dehydrogenase (NAD(P)+): O1G22_06865.
* (Z)-But-2-ene-1,2,3-tricarboxylate <=> (2S,3R)-3-Hydroxybutane-1,2,3-tricarboxylate. (2S,3R)-3-Hydroxybutane-1,2,3-tricarboxylate <=> (Z)-But-2-ene-1,2,3-tricarboxylate + H2O (R04425, EC 4.2.1.99). Catalysed by aconitate hydratase A / 2-methylisocitrate dehydratase: acnA.
* (S)-Malate <=> Acetyl-CoA + Glyoxylate. (S)-Malate + CoA <=> Acetyl-CoA + H2O + Glyoxylate (R00472, EC 2.3.3.9). Catalysed by malate synthase: aceB (O1G22_08970).
* Pyruvate => Acetyl-CoA. Pyruvate + CoA + NAD+ <=> Acetyl-CoA + CO2 + NADH + H+ (R00209, EC 1.2.1.104). Catalysed by pyruvate dehydrogenase E1 component subunit alpha: pdhA (O1G22_04775); pyruvate dehydrogenase E1 component subunit beta: O1G22_04780; pyruvate dehydrogenase E1 component: aceE (O1G22_29125), aceE (O1G22_30275); dihydrolipoyl dehydrogenase: lpdA; pyruvate dehydrogenase E2 component (dihydrolipoyllysine-residue acetyltransferase): sucB (O1G22_30285).
* Crotonoyl-CoA => Butanoyl-CoA. Butanoyl-CoA + NADP+ <=> Crotonoyl-CoA + NADPH + H+ (R09738, EC 1.3.1.86). Catalysed by crotonyl-CoA reductase: ccrA (O1G22_08155).
* (S)-3-Hydroxybutanoyl-CoA <=> Acetoacetyl-CoA. (S)-3-Hydroxybutanoyl-CoA + NADP+ <=> Acetoacetyl-CoA + NADPH + H+ (R01976, EC 1.1.1.157). Catalysed by 3-hydroxybutyryl-CoA dehydrogenase: O1G22_08145, O1G22_13805, O1G22_20705, O1G22_33730.
* 2-Oxoglutarate => Succinyl-CoA. 2-Oxoglutarate + CoA + NAD+ <=> Succinyl-CoA + CO2 + NADH + H+ (R08549, EC 1.2.1.105). Catalysed by dihydrolipoyl dehydrogenase: lpdA; multifunctional 2-oxoglutarate metabolism enzyme: O1G22_08830, O1G22_14200.
* alpha-D-Glucose 6-phosphate <=> beta-D-Fructose 6-phosphate (R02740, EC 5.3.1.9). Catalysed by glucose-6-phosphate isomerase: pgi.
* L-Serine => Ammonia + Pyruvate. L-Serine <=> Pyruvate + Ammonia (R00220, EC 4.3.1.17, 4.3.1.19). Catalysed by L-serine dehydratase: O1G22_13310, O1G22_39900; threonine dehydratase: ilvA (O1G22_15715), O1G22_37935.
* Formate => CO2. Formate + NAD+ <=> H+ + CO2 + NADH (R00519, EC 1.17.1.9). Catalysed by formate dehydrogenase major subunit: fdhF (O1G22_04675).
* D-Gluconic acid => 6-Phospho-D-gluconate. ATP + D-Gluconic acid <=> ADP + 6-Phospho-D-gluconate (R01737, EC 2.7.1.12). Catalysed by gluconokinase: O1G22_33280.
* Formaldehyde => Formate. Formaldehyde + NAD+ + H2O <=> Formate + NADH + H+ (R00604, EC 1.2.1.46). Catalysed by glutathione-independent formaldehyde dehydrogenase: O1G22_35205.
* Formaldehyde => Formate. S-(Hydroxymethyl)glutathione + NAD+ <=> S-Formylglutathione + NADH + H+ (R06983, EC 1.1.1.284). Catalysed by S-(hydroxymethyl)glutathione dehydrogenase / alcohol dehydrogenase: O1G22_29530, O1G22_33140.

Modules complete in this genome:
* Serine biosynthesis, glycerate-3P => serine (M00020)
* Citrate cycle, first carbon oxidation, oxaloacetate => 2-oxoglutarate (M00010)
* Citrate cycle, second carbon oxidation, 2-oxoglutarate => oxaloacetate (M00011)
* Glycolysis, core module involving three-carbon compounds (M00002)
* Pentose phosphate pathway (Pentose phosphate cycle) (M00004)
* PRPP biosynthesis, ribose-5P => PRPP (M00005)
* Pentose phosphate pathway, oxidative phase, glucose-6P => ribulose-5P (M00006)
* Glycolysis (Embden-Meyerhof pathway), glucose => pyruvate (M00001)
* Pentose phosphate pathway, non-oxidative phase, fructose-6P => ribose-5P (M00007)
* Citrate cycle (TCA cycle, Krebs cycle) (M00009)
* Propanoyl-CoA metabolism, propanoyl-CoA => succinyl-CoA (M00741)
* Glycine cleavage system (M00621)
* Phosphate acetyltransferase-acetate kinase pathway, acetyl-CoA => acetate (M00579)
* CAM (Crassulacean acid metabolism), dark (M00168)
* Pyruvate oxidation, pyruvate => acetyl-CoA (M00307)
